# Inositol phosphate metabolism - Xanthomonas sp. GW
KEGG pathway xag00562
Organism: Xanthomonas sp. GW (Prokaryotes > Bacteria > other Gammaproteobacteria > Xanthomonas)
Genes are placed on KEGG's reference pathway by orthology. The organism may not use every step.
Class: Metabolism > Carbohydrate metabolism

## Reactions
1D-myo-Inositol 3-phosphate => myo-Inositol. 1D-myo-Inositol 3-phosphate + H2O <=> myo-Inositol + Orthophosphate (R01187, EC 3.1.3.25). Catalysed by myo-inositol-1(or 4)-monophosphatase: HEP73_02709.
1-Phosphatidyl-D-myo-inositol => Inositol 1-phosphate. 1-Phosphatidyl-D-myo-inositol + H2O <=> Inositol 1-phosphate + 1,2-Diacyl-sn-glycerol (R03332, EC 3.1.4.3). Catalysed by phospholipase C: HEP73_01077.
Inositol 1-phosphate => myo-Inositol. Inositol 1-phosphate + H2O <=> myo-Inositol + Orthophosphate (R01185, EC 3.1.3.25). Catalysed by myo-inositol-1(or 4)-monophosphatase: HEP73_02709.
myo-Inositol 4-phosphate => myo-Inositol. myo-Inositol 4-phosphate + H2O <=> myo-Inositol + Orthophosphate (R01186, EC 3.1.3.25). Catalysed by myo-inositol-1(or 4)-monophosphatase: HEP73_02709.
Phytic acid => Inositol 1,2,3,5,6-pentakisphosphate. Phytic acid + H2O <=> Inositol 1,2,3,5,6-pentakisphosphate + Orthophosphate (R03372, EC 3.1.3.26). Catalysed by 4-phytase / acid phosphatase: HEP73_03047, HEP73_03517, HEP73_04026.
